# Cardiolipin Biosynthesis CL(20:5(5Z,8Z,11Z,14Z,17Z)/18:1(9Z)/22:5(7Z,10Z,13Z,16Z,19Z)/20:3(11Z,14Z,17Z)) (SMP0700450)

Organism: Rattus norvegicus
Category: Metabolite Pathway / Metabolic

## Summary
Cardiolipin (CL) is an important component of the inner mitochondrial membrane where it constitutes about 20% of the total lipid composition. It is essential for the optimal function of numerous enzymes that are involved in mitochondrial energy metabolism (Wikipedia). Cardiolipin biosynthesis occurs mainly in the mitochondria, but there also exists an alternative synthesis route for CDP-diacylglycerol that takes place in the endoplasmic reticulum. This second route may supplement this pathway. All membrane-localized enzymes are coloured dark green in the image. First, dihydroxyacetone phosphate (or glycerone phosphate) from glycolysis is used by the cytosolic enzyme glycerol-3-phosphate dehydrogenase [NAD(+)] to synthesize sn-glycerol 3-phosphate. Second, the mitochondrial outer membrane enzyme glycerol-3-phosphate acyltransferase esterifies an acyl-group to the sn-1 position of sn-glycerol 3-phosphate to form 1-acyl-sn-glycerol 3-phosphate (lysophosphatidic acid or LPA). Third, the enzyme 1-acyl-sn-glycerol-3-phosphate acyltransferase converts LPA into phosphatidic acid (PA or 1,2-diacyl-sn-glycerol 3-phosphate) by esterifying an acyl-group to the sn-2 position of the glycerol backbone. PA is then transferred to the inner mitochondrial membrane to continue cardiolipin synthesis. Fourth, magnesium-dependent phosphatidate cytidylyltransferase catalyzes the conversion of PA into CDP-diacylglycerol. Fifth, CDP-diacylglycerol--glycerol-3-phosphate 3-phosphatidyltransferase synthesizes phosphatidylglycerophosphate (PGP). Sixth, phosphatidylglycerophosphatase and protein-tyrosine phosphatase dephosphorylates PGP to form phosphatidylglycerol (PG). Last, cardiolipin synthase catalyzes the synthesis of cardiolipin by transferring a phosphatidyl group from a second CDP-diacylglycerol to PG. It requires a divalent metal cation cofactor.

## References
PMID 15057822, PMID 22673903, PMID 15489334, PMID 15632090